Pathway: Biosynthesis of various plant secondary metabolites - Corynebacterium sp. 21KM1197
KEGG pathway corm00999
Organism: Corynebacterium sp. 21KM1197
Projected from a reference pathway through KEGG orthologs, so not all of it need apply to this organism.
Only part of this genome's gene assignments is listed here.
Class: Metabolism > Biosynthesis of other secondary metabolites

[Reactions]
L-Methionine => S-Adenosyl-L-methionine. Orthophosphate + Diphosphate + S-Adenosyl-L-methionine <=> ATP + L-Methionine + H2O (R00177, EC 2.5.1.6). Catalysed by S-adenosylmethionine synthetase: metK (OLW90_06030).
